Pyrimidine metabolism in Homo sapiens
Subsystem of EC_HMR_wBiomass (SysBioChalmers/EnzymeConstrained_humanModels), a genome-scale metabolic model of Homo sapiens. It holds 6 reactions and 2 genes.
The model file names no subsystems; reactions are grouped by the subsystem or pathway that their identifiers have in BiGG, VMH, KEGG or MetaCyc, so a group may be only a fragment of its pathway.

reaction | equation | compartment | EC | gene rule | PMID
HMR_4672 | dCTP + H2O -> dUTP + NH3 | cytosol | - | - | -
HMR_8072 | 2-deoxy-D-ribose-1-phosphate + H2O -> deoxyribose + Pi | cytosol | - | - | -
HMR_8637 | cytosine + H2O -> NH3 + uracil | cytosol | - | - | -
HMR_4343 | PRPP + uracil -> PPi + UMP | cytosol | - | UPRT | -
(reversible) | ribose-5-phosphate + uracil -> H2O + pseudouridine-5-phosphate | cytosol | - | RPUSD4 | -
HMR_7744 | H2O + pseudouridine-5-phosphate -> ribose-5-phosphate + uracil | cytosol | - | RPUSD4 | -